Ascorbate and aldarate metabolism - Herbaspirillum sp. DW155
KEGG pathway hew00053
Organism: Herbaspirillum sp. DW155 (Prokaryotes > Bacteria > Betaproteobacteria > Herbaspirillum)
Projected from a reference pathway through KEGG orthologs, so not all of it need apply to this organism.
Class: Metabolism > Carbohydrate metabolism

Reactions:
* UDP-glucose => UDP-glucuronate. UDP-glucose + H2O + 2 NAD+ <=> UDP-glucuronate + 2 NADH + 2 H+ (R00286, EC 1.1.1.22). Catalysed by UDPglucose 6-dehydrogenase: HBDW_37880.
* L-Gulonate <=> L-Gulono-1,4-lactone. L-Gulono-1,4-lactone + H2O <=> L-Gulonate (R02933, EC 3.1.1.17). Catalysed by gluconolactonase: HBDW_15640.
* D-Glucuronolactone <=> D-Glucarate. D-Glucuronolactone + NAD+ + 2 H2O <=> D-Glucarate + NADH + H+ (R02957, EC 1.2.1.3). Catalysed by aldehyde dehydrogenase (NAD+): HBDW_09570, HBDW_21910, HBDW_36450, HBDW_45910.
* D-Glucarate <=> 5-Dehydro-4-deoxy-D-glucarate. D-Glucarate <=> 5-Dehydro-4-deoxy-D-glucarate + H2O (R02752, EC 4.2.1.40). Catalysed by glucarate dehydratase: gudD (HBDW_09870).
* 5-Dehydro-4-deoxy-D-glucarate <=> 2,5-Dioxopentanoate. 5-Dehydro-4-deoxy-D-glucarate <=> 2,5-Dioxopentanoate + H2O + CO2 (R02279, EC 4.2.1.41). Catalysed by 5-dehydro-4-deoxyglucarate dehydratase: kdgD (HBDW_32510).
* 2,5-Dioxopentanoate <=> 2-Oxoglutarate. 2,5-Dioxopentanoate + NADP+ + H2O <=> 2-Oxoglutarate + NADPH + H+ (R00264, EC 1.2.1.26, 1.2.1.3). Catalysed by aldehyde dehydrogenase (NAD+): HBDW_09570, HBDW_21910, HBDW_36450, HBDW_45910; 2,5-dioxopentanoate dehydrogenase: HBDW_01460.
* D-Glucarate <=> 2-Dehydro-3-deoxy-D-glucarate. D-Glucarate <=> 2-Dehydro-3-deoxy-D-glucarate + H2O (R08056, EC 4.2.1.40). Catalysed by glucarate dehydratase: gudD.
* 2-Dehydro-3-deoxy-L-arabinonate <=> 2,5-Dioxopentanoate. 2-Dehydro-3-deoxy-L-arabinonate <=> 2,5-Dioxopentanoate + H2O (R02278, EC 4.2.1.43). Catalysed by 2-keto-3-deoxy-L-arabinonate dehydratase: HBDW_12620.
* D-Galacturonate => D-Galactaro-1,5-lactone. D-Galacturonate + NAD+ <=> D-Galactaro-1,5-lactone + NADH + H+ (R10841, EC 1.1.1.203). Catalysed by uronate dehydrogenase: HBDW_47450.
* L-Arabinono-1,4-lactone <=> L-Arabinonate. L-Arabinono-1,4-lactone + H2O <=> L-Arabinonate (R02526, EC 3.1.1.15). Catalysed by L-arabinonolactonase: HBDW_08520.
* L-Arabinonate <=> 2-Dehydro-3-deoxy-L-arabinonate. L-Arabinonate <=> 2-Dehydro-3-deoxy-L-arabinonate + H2O (R02522, EC 4.2.1.25). Catalysed by L-arabonate dehydrase: HBDW_08480, HBDW_34530.
* D-Galactarate <=> 5-Dehydro-4-deoxy-D-glucarate. D-Galactarate <=> 5-Dehydro-4-deoxy-D-glucarate + H2O (R05608, EC 4.2.1.42). Catalysed by galactarate dehydratase: garD (HBDW_32560).
